Path2Models BMID000000141518: Alanine, aspartate and glutamate metabolism
Organism: Paenibacillus mucilaginosus (strain KNP414)
31 reactions and 56 genes.
The model assigns no subsystems; reactions are grouped by the KEGG pathway of their KEGG reaction, so a group may be only a fragment of its pathway. Arrows are two-way because the pipeline did not curate directions.

1. 5-phosphoribosylamine:diphosphate phospho-alpha-D-ribosyltransferase (glutamate-amidating), EC 2.4.2.14
   H2O + L-glutamine zwitterion + 5-phosphoribosyl diphosphate <=> diphosphate(3-) + 5-phosphonato-D-ribosylaminium(1-) + L-glutamate  (intracellular)
   Genes: KNP414_07322 or MetaCyc_GJD1_7322_MONOMER

2. hydrogen-carbonate:L-glutamine amido-ligase (ADP-forming, carbamate-phosphorylating), EC 6.3.5.5
   H2O + 2 ATP + L-glutamine zwitterion + bicarbonate <=> 2 H(+) + carbamoyl phosphate(2-) + 2 ADP + L-glutamate + phosphate  (intracellular)
   Genes: KNP414_04035 or KNP414_04036 or MetaCyc_GJD1_4036_MONOMER

3. carbamoyl-phosphate:L-aspartate carbamoyltransferase, EC 2.1.3.2
   H(+) + N-carbamoyl-L-aspartate(2-) + phosphate <=> carbamoyl phosphate(2-) + L-aspartate(1-)  (intracellular)
   Genes: KNP414_04038 or MetaCyc_GJD1_4038_MONOMER

4. IMP:L-aspartate ligase (GDP-forming), EC 6.3.4.4
   H(+) + IMP(2-) + L-aspartate(1-) + GTP <=> 2 H(+) + GDP(2-) + N(6)-(1,2-dicarboxylatoethyl)-AMP(4-) + phosphate  (intracellular)
   Genes: KNP414_03006 or KNP414_07947 or MetaCyc_GJD1_3006_MONOMER

5. N6-(1,2-dicarboxyethyl)AMP AMP-lyase (fumarate-forming), EC 4.3.2.2
   AMP + fumarate(2-) <=> N(6)-(1,2-dicarboxylatoethyl)-AMP(4-)  (intracellular)
   Genes: KNP414_07327 or MetaCyc_GJD1_7327_MONOMER

6. L-aspartate:ammonia ligase (AMP-forming), EC 6.3.1.1, 6.3.5.4
   H(+) + diphosphate(3-) + AMP + L-asparagine zwitterion <=> NH4(+) + ATP + L-aspartate(1-)  (intracellular)
   Genes: KNP414_03472 or KNP414_00951 or KNP414_01144 or KNP414_03718 or KNP414_05705 or KNP414_06493 or MetaCyc_GJD1_951_MONOMER or MetaCyc_GJD1_3718_MONOMER

7. L-aspartate:L-glutamine amido-ligase (AMP-forming), EC 6.3.5.4
   H2O + ATP + L-glutamine zwitterion + L-aspartate(1-) <=> H(+) + diphosphate(3-) + AMP + L-asparagine zwitterion + L-glutamate  (intracellular)
   Genes: KNP414_00951 or KNP414_03718 or KNP414_06493 or KNP414_01144 or KNP414_03472 or KNP414_05705 or KNP414_00582 or KNP414_02474 or KNP414_07368 or MetaCyc_GJD1_951_MONOMER or MetaCyc_GJD1_3718_MONOMER

8. L-Asparagine amidohydrolase, EC 3.5.1.1, 3.5.1.38, 3.5.5.4
   NH4(+) + L-aspartate(1-) <=> L-asparagine zwitterion + H2O  (intracellular)
   Genes: KNP414_01144 or KNP414_05705 or KNP414_00951 or KNP414_03472 or KNP414_03718 or KNP414_06493 or MetaCyc_GJD1_1144_MONOMER or MetaCyc_GJD1_3888_MONOMER

9. L-Glutamate:NADP+ oxidoreductase (transaminating), EC 1.4.1.13
   H(+) + 2-oxoglutarate + L-glutamine zwitterion + NADPH <=> NADP(+) + 2 L-glutamate  (intracellular)
   Genes: KNP414_00582 or KNP414_02474 or KNP414_07368 or KNP414_02752 or KNP414_04435 or KNP414_07442 or KNP414_00951 or KNP414_03718 or KNP414_06493 or MetaCyc_GJD1_582_MONOMER

10. L-glutamate:NAD+ oxidoreductase (transaminating), EC 1.4.1.14
   H(+) + NADH(2-) + 2-oxoglutarate + L-glutamine zwitterion <=> NAD(+) + 2 L-glutamate  (intracellular)
   Genes: KNP414_00582 or KNP414_02474 or KNP414_07368 or KNP414_02752 or KNP414_04435 or KNP414_07442 or KNP414_00951 or KNP414_03718 or KNP414_06493 or MetaCyc_GJD1_582_MONOMER

11. L-glutamate:NAD+ oxidoreductase (deaminating), EC 1.4.1.2, 1.4.1.3, 1.4.1.4
   H2O + NAD(+) + L-glutamate <=> H(+) + NADH(2-) + NH4(+) + 2-oxoglutarate  (intracellular)
   Genes: KNP414_02752 or KNP414_07442 or KNP414_04435 or KNP414_00582 or KNP414_02474 or KNP414_07368

12. L-Glutamate:NADP+ oxidoreductase (deaminating), EC 1.4.1.13, 1.4.1.2, 1.4.1.3, 1.4.1.4
   H2O + NADP(+) + L-glutamate <=> H(+) + NH4(+) + 2-oxoglutarate + NADPH  (intracellular)
   Genes: KNP414_04435 or KNP414_00582 or KNP414_02474 or KNP414_02752 or KNP414_07368 or KNP414_07442 or MetaCyc_GJD1_582_MONOMER

13. 4-aminobutanoate:2-oxoglutarate aminotransferase, EC 2.6.1.19
   4-oxobutanoate + L-glutamate <=> 4-aminobutanoate + 2-oxoglutarate  (intracellular)
   Genes: KNP414_01888 or KNP414_07439 or MetaCyc_GJD1_7439_MONOMER

14. 4-aminobutyrate transaminase (pyruvate dependent), EC 2.6.1.-, 2.6.1.96
   4-oxobutanoate + L-alanine zwitterion <=> 4-aminobutanoate + pyruvate  (intracellular)
   Genes: KNP414_01888 or KNP414_07439

15. L-Alanine:NAD+ oxidoreductase (deaminating), EC 1.4.1.1
   H2O + L-alanine zwitterion + NAD(+) <=> H(+) + NADH(2-) + NH4(+) + pyruvate  (intracellular)
   Genes: KNP414_02703 or KNP414_03280

16. (S)-1-pyrroline-5-carboxylate:NAD+ oxidoreductase, EC 1.5.1.-, 1.5.1.12
   2 H2O + (S)-1-pyrroline-5-carboxylate + NAD(+) <=> H(+) + NADH(2-) + L-glutamate  (intracellular)
   Genes: KNP414_07773

17. L-Glutamate:ammonia ligase (ADP-forming), EC 6.3.1.2
   H(+) + L-glutamine zwitterion + ADP + phosphate <=> NH4(+) + ATP + L-glutamate  (intracellular)
   Genes: KNP414_02913 or KNP414_06747 or KNP414_06579 or MetaCyc_GJD1_6747_MONOMER

18. L-Glutamine amidohydrolase, EC 1.4.1.13, 1.4.7.1, 3.5.1.2, 3.5.1.38, 4.3.3.6, 6.3.5.4, 6.3.5.5
   H2O + L-glutamine zwitterion <=> NH4(+) + L-glutamate  (intracellular)
   Genes: KNP414_06579 or KNP414_02913 or KNP414_06747 or MetaCyc_GJD1_582_MONOMER or MetaCyc_GJD1_951_MONOMER or MetaCyc_GJD1_3718_MONOMER

19. (S)-1-pyrroline-5-carboxylate:NADP+ oxidoreductase, EC 1.5.1.12
   2 H2O + (S)-1-pyrroline-5-carboxylate + NADP(+) <=> H(+) + NADPH + L-glutamate  (intracellular)
   Genes: KNP414_07773

20. L-glutamine:D-fructose-6-phosphate isomerase (deaminating), EC 2.6.1.16
   L-glutamine zwitterion + beta-D-fructofuranose 6-phosphate(2-) <=> 2-ammonio-2-deoxy-D-glucopyranose 6-phosphate(1-) + L-glutamate  (intracellular)
   Genes: KNP414_01761 or KNP414_07465 or KNP414_01093 or KNP414_07076 or KNP414_07222 or MetaCyc_GJD1_1761_MONOMER

21. L-Alanine:2-oxoglutarate aminotransferase, EC 2.6.1.2
   pyruvate + L-glutamate <=> 2-oxoglutarate + L-alanine zwitterion  (intracellular)
   Genes: KNP414_02703 or KNP414_03280

22. L-Aspartate:2-oxoglutarate aminotransferase, EC 2.6.1.1
   oxaloacetate + L-glutamate <=> 2-oxoglutarate + L-aspartate(1-)  (intracellular)
   Genes: MetaCyc_GJD1_6800_MONOMER

23. aspartate racemase, EC 5.1.1.13
   D-aspartate(1-) <=> L-aspartate(1-)  (intracellular)
   Genes: KNP414_02511

24. L-Aspartic acid:oxygen oxidoreductase (deaminating), EC 1.4.3.15, 1.4.3.16, 1.4.3.2
   H2O + dioxygen + L-aspartate(1-) <=> NH4(+) + hydrogen peroxide + oxaloacetate  (intracellular)
   Genes: KNP414_07575

25. L-Aspartate ammonia-lyase, EC 3.5.1.38, 4.3.1.1
   NH4(+) + fumarate(2-) <=> L-aspartate(1-)  (intracellular)
   Genes: KNP414_01142 or MetaCyc_GJD1_7443_MONOMER

26. L-Citrulline:L-aspartate ligase (AMP-forming), EC 6.3.4.5
   H(+) + diphosphate(3-) + AMP + (N(omega)-L-arginino)succinate(1-) <=> L-citrulline zwitterion + ATP + L-aspartate(1-)  (intracellular)
   Genes: KNP414_00130 or MetaCyc_GJD1_130_MONOMER

27. L-alanine:oxaloacetate aminotransferase, EC 2.6.1.12
   pyruvate + L-aspartate(1-) <=> L-alanine zwitterion + oxaloacetate  (intracellular)
   Genes: KNP414_02703 or KNP414_03280

28. L-Alanine:glyoxylate aminotransferase, EC 2.6.1.44
   pyruvate + glycine <=> L-alanine zwitterion + glyoxylate  (intracellular)
   Genes: KNP414_02703 or KNP414_03280

29. Succinate-semialdehyde:NAD+ oxidoreductase, EC 1.2.1.16, 1.2.1.24
   2 H(+) + NADH(2-) + succinate(2-) <=> 4-oxobutanoate + H2O + NAD(+)  (intracellular)
   Genes: MetaCyc_GJD1_7438_MONOMER

30. Succinate-semialdehyde:NADP+ oxidoreductase, EC 1.2.1.16, 1.2.1.79
   2 H(+) + succinate(2-) + NADPH <=> 4-oxobutanoate + H2O + NADP(+)  (intracellular)
   Genes: MetaCyc_GJD1_7438_MONOMER

31. 2-(Nomega-L-arginino)succinate arginine-lyase (fumarate-forming), EC 4.3.2.1
   L-argininium(1+) + fumarate(2-) <=> (N(omega)-L-arginino)succinate(1-)  (intracellular)
   Genes: KNP414_00131 or KNP414_04952 or MetaCyc_GJD1_4952_MONOMER

Genes: KNP414_07322, MetaCyc_GJD1_7322_MONOMER, KNP414_07327, MetaCyc_GJD1_7327_MONOMER, KNP414_03006, KNP414_07947, MetaCyc_GJD1_3006_MONOMER, KNP414_04035, KNP414_04036, MetaCyc_GJD1_4036_MONOMER, KNP414_04038, MetaCyc_GJD1_4038_MONOMER, KNP414_03472, KNP414_00951, KNP414_01144, KNP414_03718, KNP414_05705, KNP414_06493, MetaCyc_GJD1_951_MONOMER, MetaCyc_GJD1_3718_MONOMER, KNP414_00582, KNP414_02474, KNP414_07368, MetaCyc_GJD1_1144_MONOMER, MetaCyc_GJD1_3888_MONOMER, KNP414_02511, KNP414_07575, KNP414_00130, MetaCyc_GJD1_130_MONOMER, KNP414_01142, MetaCyc_GJD1_7443_MONOMER, KNP414_00131, KNP414_04952, MetaCyc_GJD1_4952_MONOMER, KNP414_02703, KNP414_03280, KNP414_02752, KNP414_04435, KNP414_07442, MetaCyc_GJD1_582_MONOMER, KNP414_01888, KNP414_07439, MetaCyc_GJD1_7439_MONOMER, KNP414_02913, KNP414_06747, KNP414_06579, MetaCyc_GJD1_6747_MONOMER, KNP414_07773, KNP414_01761, KNP414_07465, KNP414_01093, KNP414_07076, KNP414_07222, MetaCyc_GJD1_1761_MONOMER, MetaCyc_GJD1_7438_MONOMER, MetaCyc_GJD1_6800_MONOMER